modelSCE_BGL (edkerk/pcSecYeastSpecies): Reactions with no subsystem (part 101 of 132)
Organism: Saccharomyces cerevisiae S288C
21256 reactions and 874 genes.

18554. r_YIL111W_peptide_translation
   610 H2O + 305 ATP + 305 GTP + 9 Ala-tRNA(Ala) + 9 Arg-tRNA(Arg) + 9 Asn-tRNA(Asn) + 4 Asp-tRNA(Asp) + 6 Gln-tRNA(Gln) + 11 Glu-tRNA(Glu) + 13 Gly-tRNA(Gly) + His-tRNA(His) + 5 Ile-tRNA(Ile) + 18 Leu-tRNA(Leu) + 14 Lys-tRNA(Lys) + 4 Met-tRNA(Met) + 5 Phe-tRNA(Phe) + 8 Pro-tRNA(Pro) + 8 Ser-tRNA(Ser) + 12 Thr-tRNA(Thr) + 6 Trp-tRNA(Trp) + 4 Tyr-tRNA(Tyr) + 6 Val-tRNA(Val) => 610 H+ + 610 phosphate + 305 ADP + 305 GDP + 9 tRNA(Ala) + 9 tRNA(Arg) + 9 tRNA(Asn) + 4 tRNA(Asp) + 6 tRNA(Gln) + 11 tRNA(Glu) + 13 tRNA(Gly) + tRNA(His) + 5 tRNA(Ile) + 18 tRNA(Leu) + 14 tRNA(Lys) + 4 tRNA(Met) + 5 tRNA(Phe) + 8 tRNA(Pro) + 8 tRNA(Ser) + 12 tRNA(Thr) + 6 tRNA(Trp) + 4 tRNA(Tyr) + 6 tRNA(Val) + YIL111W_peptide  (cytoplasm)

18555. r_YIL116W_peptide_translation
   1546 H2O + 773 ATP + 773 GTP + 28 Ala-tRNA(Ala) + 14 Arg-tRNA(Arg) + 24 Asn-tRNA(Asn) + 22 Asp-tRNA(Asp) + 9 Cys-tRNA(Cys) + 9 Gln-tRNA(Gln) + 23 Glu-tRNA(Glu) + 23 Gly-tRNA(Gly) + 5 His-tRNA(His) + 22 Ile-tRNA(Ile) + 46 Leu-tRNA(Leu) + 28 Lys-tRNA(Lys) + 10 Met-tRNA(Met) + 10 Phe-tRNA(Phe) + 17 Pro-tRNA(Pro) + 22 Ser-tRNA(Ser) + 27 Thr-tRNA(Thr) + Trp-tRNA(Trp) + 18 Tyr-tRNA(Tyr) + 28 Val-tRNA(Val) => 1546 H+ + 1546 phosphate + 773 ADP + 773 GDP + 28 tRNA(Ala) + 14 tRNA(Arg) + 24 tRNA(Asn) + 22 tRNA(Asp) + 9 tRNA(Cys) + 9 tRNA(Gln) + 23 tRNA(Glu) + 23 tRNA(Gly) + 5 tRNA(His) + 22 tRNA(Ile) + 46 tRNA(Leu) + 28 tRNA(Lys) + 10 tRNA(Met) + 10 tRNA(Phe) + 17 tRNA(Pro) + 22 tRNA(Ser) + 27 tRNA(Thr) + tRNA(Trp) + 18 tRNA(Tyr) + 28 tRNA(Val) + YIL116W_peptide  (cytoplasm)

18556. r_YIL124W_peptide_translation
   1194 H2O + 597 ATP + 597 GTP + 29 Ala-tRNA(Ala) + 12 Arg-tRNA(Arg) + 16 Asn-tRNA(Asn) + 16 Asp-tRNA(Asp) + 4 Cys-tRNA(Cys) + 9 Gln-tRNA(Gln) + 14 Glu-tRNA(Glu) + 20 Gly-tRNA(Gly) + 3 His-tRNA(His) + 18 Ile-tRNA(Ile) + 25 Leu-tRNA(Leu) + 27 Lys-tRNA(Lys) + 9 Met-tRNA(Met) + 17 Phe-tRNA(Phe) + 15 Pro-tRNA(Pro) + 19 Ser-tRNA(Ser) + 13 Thr-tRNA(Thr) + Trp-tRNA(Trp) + 11 Tyr-tRNA(Tyr) + 20 Val-tRNA(Val) => 1194 H+ + 1194 phosphate + 597 ADP + 597 GDP + 29 tRNA(Ala) + 12 tRNA(Arg) + 16 tRNA(Asn) + 16 tRNA(Asp) + 4 tRNA(Cys) + 9 tRNA(Gln) + 14 tRNA(Glu) + 20 tRNA(Gly) + 3 tRNA(His) + 18 tRNA(Ile) + 25 tRNA(Leu) + 27 tRNA(Lys) + 9 tRNA(Met) + 17 tRNA(Phe) + 15 tRNA(Pro) + 19 tRNA(Ser) + 13 tRNA(Thr) + tRNA(Trp) + 11 tRNA(Tyr) + 20 tRNA(Val) + YIL124W_peptide  (cytoplasm)

18557. r_YIL125W_peptide_translation
   4062 H2O + 2031 ATP + 2031 GTP + 63 Ala-tRNA(Ala) + 49 Arg-tRNA(Arg) + 41 Asn-tRNA(Asn) + 53 Asp-tRNA(Asp) + 7 Cys-tRNA(Cys) + 46 Gln-tRNA(Gln) + 71 Glu-tRNA(Glu) + 70 Gly-tRNA(Gly) + 34 His-tRNA(His) + 46 Ile-tRNA(Ile) + 98 Leu-tRNA(Leu) + 70 Lys-tRNA(Lys) + 13 Met-tRNA(Met) + 50 Phe-tRNA(Phe) + 51 Pro-tRNA(Pro) + 80 Ser-tRNA(Ser) + 62 Thr-tRNA(Thr) + 17 Trp-tRNA(Trp) + 34 Tyr-tRNA(Tyr) + 60 Val-tRNA(Val) => 4062 H+ + 4062 phosphate + 2031 ADP + 2031 GDP + 63 tRNA(Ala) + 49 tRNA(Arg) + 41 tRNA(Asn) + 53 tRNA(Asp) + 7 tRNA(Cys) + 46 tRNA(Gln) + 71 tRNA(Glu) + 70 tRNA(Gly) + 34 tRNA(His) + 46 tRNA(Ile) + 98 tRNA(Leu) + 70 tRNA(Lys) + 13 tRNA(Met) + 50 tRNA(Phe) + 51 tRNA(Pro) + 80 tRNA(Ser) + 62 tRNA(Thr) + 17 tRNA(Trp) + 34 tRNA(Tyr) + 60 tRNA(Val) + YIL125W_peptide  (cytoplasm)

18558. r_YIL134W_peptide_translation
   1250 H2O + 625 ATP + 625 GTP + 20 Ala-tRNA(Ala) + 14 Arg-tRNA(Arg) + 15 Asn-tRNA(Asn) + 7 Asp-tRNA(Asp) + 2 Cys-tRNA(Cys) + 14 Gln-tRNA(Gln) + 10 Glu-tRNA(Glu) + 27 Gly-tRNA(Gly) + 6 His-tRNA(His) + 20 Ile-tRNA(Ile) + 42 Leu-tRNA(Leu) + 21 Lys-tRNA(Lys) + 8 Met-tRNA(Met) + 12 Phe-tRNA(Phe) + 9 Pro-tRNA(Pro) + 25 Ser-tRNA(Ser) + 20 Thr-tRNA(Thr) + 4 Trp-tRNA(Trp) + 13 Tyr-tRNA(Tyr) + 23 Val-tRNA(Val) => 1250 H+ + 1250 phosphate + 625 ADP + 625 GDP + 20 tRNA(Ala) + 14 tRNA(Arg) + 15 tRNA(Asn) + 7 tRNA(Asp) + 2 tRNA(Cys) + 14 tRNA(Gln) + 10 tRNA(Glu) + 27 tRNA(Gly) + 6 tRNA(His) + 20 tRNA(Ile) + 42 tRNA(Leu) + 21 tRNA(Lys) + 8 tRNA(Met) + 12 tRNA(Phe) + 9 tRNA(Pro) + 25 tRNA(Ser) + 20 tRNA(Thr) + 4 tRNA(Trp) + 13 tRNA(Tyr) + 23 tRNA(Val) + YIL134W_peptide  (cytoplasm)

18559. r_YIL145C_peptide_translation
   1242 H2O + 621 ATP + 621 GTP + 15 Ala-tRNA(Ala) + 17 Arg-tRNA(Arg) + 15 Asn-tRNA(Asn) + 19 Asp-tRNA(Asp) + 4 Cys-tRNA(Cys) + 14 Gln-tRNA(Gln) + 21 Glu-tRNA(Glu) + 13 Gly-tRNA(Gly) + 5 His-tRNA(His) + 22 Ile-tRNA(Ile) + 29 Leu-tRNA(Leu) + 15 Lys-tRNA(Lys) + 8 Met-tRNA(Met) + 15 Phe-tRNA(Phe) + 16 Pro-tRNA(Pro) + 20 Ser-tRNA(Ser) + 19 Thr-tRNA(Thr) + 2 Trp-tRNA(Trp) + 9 Tyr-tRNA(Tyr) + 32 Val-tRNA(Val) => 1242 H+ + 1242 phosphate + 621 ADP + 621 GDP + 15 tRNA(Ala) + 17 tRNA(Arg) + 15 tRNA(Asn) + 19 tRNA(Asp) + 4 tRNA(Cys) + 14 tRNA(Gln) + 21 tRNA(Glu) + 13 tRNA(Gly) + 5 tRNA(His) + 22 tRNA(Ile) + 29 tRNA(Leu) + 15 tRNA(Lys) + 8 tRNA(Met) + 15 tRNA(Phe) + 16 tRNA(Pro) + 20 tRNA(Ser) + 19 tRNA(Thr) + 2 tRNA(Trp) + 9 tRNA(Tyr) + 32 tRNA(Val) + YIL145C_peptide  (cytoplasm)

18560. r_YIL155C_peptide_translation
   2602 H2O + 1301 ATP + 1301 GTP + 53 Ala-tRNA(Ala) + 30 Arg-tRNA(Arg) + 33 Asn-tRNA(Asn) + 36 Asp-tRNA(Asp) + 8 Cys-tRNA(Cys) + 21 Gln-tRNA(Gln) + 34 Glu-tRNA(Glu) + 40 Gly-tRNA(Gly) + 13 His-tRNA(His) + 32 Ile-tRNA(Ile) + 60 Leu-tRNA(Leu) + 42 Lys-tRNA(Lys) + 19 Met-tRNA(Met) + 29 Phe-tRNA(Phe) + 32 Pro-tRNA(Pro) + 41 Ser-tRNA(Ser) + 46 Thr-tRNA(Thr) + 9 Trp-tRNA(Trp) + 23 Tyr-tRNA(Tyr) + 49 Val-tRNA(Val) => 2602 H+ + 2602 phosphate + 1301 ADP + 1301 GDP + 53 tRNA(Ala) + 30 tRNA(Arg) + 33 tRNA(Asn) + 36 tRNA(Asp) + 8 tRNA(Cys) + 21 tRNA(Gln) + 34 tRNA(Glu) + 40 tRNA(Gly) + 13 tRNA(His) + 32 tRNA(Ile) + 60 tRNA(Leu) + 42 tRNA(Lys) + 19 tRNA(Met) + 29 tRNA(Phe) + 32 tRNA(Pro) + 41 tRNA(Ser) + 46 tRNA(Thr) + 9 tRNA(Trp) + 23 tRNA(Tyr) + 49 tRNA(Val) + YIL155C_peptide  (cytoplasm)

18561. r_YIL160C_peptide_translation
   1674 H2O + 837 ATP + 837 GTP + 44 Ala-tRNA(Ala) + 19 Arg-tRNA(Arg) + 28 Asn-tRNA(Asn) + 19 Asp-tRNA(Asp) + 8 Cys-tRNA(Cys) + 16 Gln-tRNA(Gln) + 26 Glu-tRNA(Glu) + 38 Gly-tRNA(Gly) + 4 His-tRNA(His) + 33 Ile-tRNA(Ile) + 37 Leu-tRNA(Leu) + 27 Lys-tRNA(Lys) + 9 Met-tRNA(Met) + 14 Phe-tRNA(Phe) + 19 Pro-tRNA(Pro) + 24 Ser-tRNA(Ser) + 15 Thr-tRNA(Thr) + 9 Tyr-tRNA(Tyr) + 29 Val-tRNA(Val) => 1674 H+ + 1674 phosphate + 837 ADP + 837 GDP + 44 tRNA(Ala) + 19 tRNA(Arg) + 28 tRNA(Asn) + 19 tRNA(Asp) + 8 tRNA(Cys) + 16 tRNA(Gln) + 26 tRNA(Glu) + 38 tRNA(Gly) + 4 tRNA(His) + 33 tRNA(Ile) + 37 tRNA(Leu) + 27 tRNA(Lys) + 9 tRNA(Met) + 14 tRNA(Phe) + 19 tRNA(Pro) + 24 tRNA(Ser) + 15 tRNA(Thr) + 9 tRNA(Tyr) + 29 tRNA(Val) + YIL160C_peptide  (cytoplasm)

18562. r_YIL162W_peptide_translation
   2134 H2O + 1067 ATP + 1067 GTP + 34 Ala-tRNA(Ala) + 13 Arg-tRNA(Arg) + 44 Asn-tRNA(Asn) + 32 Asp-tRNA(Asp) + 2 Cys-tRNA(Cys) + 19 Gln-tRNA(Gln) + 30 Glu-tRNA(Glu) + 31 Gly-tRNA(Gly) + 4 His-tRNA(His) + 19 Ile-tRNA(Ile) + 39 Leu-tRNA(Leu) + 26 Lys-tRNA(Lys) + 12 Met-tRNA(Met) + 39 Phe-tRNA(Phe) + 26 Pro-tRNA(Pro) + 48 Ser-tRNA(Ser) + 39 Thr-tRNA(Thr) + 16 Trp-tRNA(Trp) + 31 Tyr-tRNA(Tyr) + 29 Val-tRNA(Val) => 2134 H+ + 2134 phosphate + 1067 ADP + 1067 GDP + 34 tRNA(Ala) + 13 tRNA(Arg) + 44 tRNA(Asn) + 32 tRNA(Asp) + 2 tRNA(Cys) + 19 tRNA(Gln) + 30 tRNA(Glu) + 31 tRNA(Gly) + 4 tRNA(His) + 19 tRNA(Ile) + 39 tRNA(Leu) + 26 tRNA(Lys) + 12 tRNA(Met) + 39 tRNA(Phe) + 26 tRNA(Pro) + 48 tRNA(Ser) + 39 tRNA(Thr) + 16 tRNA(Trp) + 31 tRNA(Tyr) + 29 tRNA(Val) + YIL162W_peptide  (cytoplasm)

18563. r_YIL172C_peptide_translation
   2362 H2O + 1181 ATP + 1181 GTP + 29 Ala-tRNA(Ala) + 30 Arg-tRNA(Arg) + 36 Asn-tRNA(Asn) + 42 Asp-tRNA(Asp) + 5 Cys-tRNA(Cys) + 11 Gln-tRNA(Gln) + 50 Glu-tRNA(Glu) + 33 Gly-tRNA(Gly) + 14 His-tRNA(His) + 34 Ile-tRNA(Ile) + 38 Leu-tRNA(Leu) + 44 Lys-tRNA(Lys) + 11 Met-tRNA(Met) + 36 Phe-tRNA(Phe) + 30 Pro-tRNA(Pro) + 50 Ser-tRNA(Ser) + 29 Thr-tRNA(Thr) + 20 Trp-tRNA(Trp) + 27 Tyr-tRNA(Tyr) + 21 Val-tRNA(Val) => 2362 H+ + 2362 phosphate + 1181 ADP + 1181 GDP + 29 tRNA(Ala) + 30 tRNA(Arg) + 36 tRNA(Asn) + 42 tRNA(Asp) + 5 tRNA(Cys) + 11 tRNA(Gln) + 50 tRNA(Glu) + 33 tRNA(Gly) + 14 tRNA(His) + 34 tRNA(Ile) + 38 tRNA(Leu) + 44 tRNA(Lys) + 11 tRNA(Met) + 36 tRNA(Phe) + 30 tRNA(Pro) + 50 tRNA(Ser) + 29 tRNA(Thr) + 20 tRNA(Trp) + 27 tRNA(Tyr) + 21 tRNA(Val) + YIL172C_peptide  (cytoplasm)

18564. r_YIR027C_peptide_translation
   1846 H2O + 923 ATP + 923 GTP + 29 Ala-tRNA(Ala) + 15 Arg-tRNA(Arg) + 19 Asn-tRNA(Asn) + 21 Asp-tRNA(Asp) + 11 Cys-tRNA(Cys) + 14 Gln-tRNA(Gln) + 30 Glu-tRNA(Glu) + 38 Gly-tRNA(Gly) + 15 His-tRNA(His) + 30 Ile-tRNA(Ile) + 41 Leu-tRNA(Leu) + 23 Lys-tRNA(Lys) + 11 Met-tRNA(Met) + 16 Phe-tRNA(Phe) + 29 Pro-tRNA(Pro) + 33 Ser-tRNA(Ser) + 33 Thr-tRNA(Thr) + 6 Trp-tRNA(Trp) + 10 Tyr-tRNA(Tyr) + 37 Val-tRNA(Val) => 1846 H+ + 1846 phosphate + 923 ADP + 923 GDP + 29 tRNA(Ala) + 15 tRNA(Arg) + 19 tRNA(Asn) + 21 tRNA(Asp) + 11 tRNA(Cys) + 14 tRNA(Gln) + 30 tRNA(Glu) + 38 tRNA(Gly) + 15 tRNA(His) + 30 tRNA(Ile) + 41 tRNA(Leu) + 23 tRNA(Lys) + 11 tRNA(Met) + 16 tRNA(Phe) + 29 tRNA(Pro) + 33 tRNA(Ser) + 33 tRNA(Thr) + 6 tRNA(Trp) + 10 tRNA(Tyr) + 37 tRNA(Val) + YIR027C_peptide  (cytoplasm)

18565. r_YIR028W_peptide_translation
   2546 H2O + 1273 ATP + 1273 GTP + 54 Ala-tRNA(Ala) + 23 Arg-tRNA(Arg) + 36 Asn-tRNA(Asn) + 23 Asp-tRNA(Asp) + 14 Cys-tRNA(Cys) + 12 Gln-tRNA(Gln) + 22 Glu-tRNA(Glu) + 42 Gly-tRNA(Gly) + 8 His-tRNA(His) + 51 Ile-tRNA(Ile) + 57 Leu-tRNA(Leu) + 25 Lys-tRNA(Lys) + 12 Met-tRNA(Met) + 55 Phe-tRNA(Phe) + 28 Pro-tRNA(Pro) + 44 Ser-tRNA(Ser) + 32 Thr-tRNA(Thr) + 22 Trp-tRNA(Trp) + 29 Tyr-tRNA(Tyr) + 47 Val-tRNA(Val) => 2546 H+ + 2546 phosphate + 1273 ADP + 1273 GDP + 54 tRNA(Ala) + 23 tRNA(Arg) + 36 tRNA(Asn) + 23 tRNA(Asp) + 14 tRNA(Cys) + 12 tRNA(Gln) + 22 tRNA(Glu) + 42 tRNA(Gly) + 8 tRNA(His) + 51 tRNA(Ile) + 57 tRNA(Leu) + 25 tRNA(Lys) + 12 tRNA(Met) + 55 tRNA(Phe) + 28 tRNA(Pro) + 44 tRNA(Ser) + 32 tRNA(Thr) + 22 tRNA(Trp) + 29 tRNA(Tyr) + 47 tRNA(Val) + YIR028W_peptide  (cytoplasm)

18566. r_YIR029W_peptide_translation
   1378 H2O + 689 ATP + 689 GTP + 19 Ala-tRNA(Ala) + 20 Arg-tRNA(Arg) + 11 Asn-tRNA(Asn) + 21 Asp-tRNA(Asp) + 3 Cys-tRNA(Cys) + 7 Gln-tRNA(Gln) + 29 Glu-tRNA(Glu) + 33 Gly-tRNA(Gly) + 13 His-tRNA(His) + 28 Ile-tRNA(Ile) + 18 Leu-tRNA(Leu) + 22 Lys-tRNA(Lys) + 6 Met-tRNA(Met) + 18 Phe-tRNA(Phe) + 13 Pro-tRNA(Pro) + 23 Ser-tRNA(Ser) + 15 Thr-tRNA(Thr) + 9 Trp-tRNA(Trp) + 9 Tyr-tRNA(Tyr) + 27 Val-tRNA(Val) => 1378 H+ + 1378 phosphate + 689 ADP + 689 GDP + 19 tRNA(Ala) + 20 tRNA(Arg) + 11 tRNA(Asn) + 21 tRNA(Asp) + 3 tRNA(Cys) + 7 tRNA(Gln) + 29 tRNA(Glu) + 33 tRNA(Gly) + 13 tRNA(His) + 28 tRNA(Ile) + 18 tRNA(Leu) + 22 tRNA(Lys) + 6 tRNA(Met) + 18 tRNA(Phe) + 13 tRNA(Pro) + 23 tRNA(Ser) + 15 tRNA(Thr) + 9 tRNA(Trp) + 9 tRNA(Tyr) + 27 tRNA(Val) + YIR029W_peptide  (cytoplasm)

18567. r_YIR031C_peptide_translation
   2222 H2O + 1111 ATP + 1111 GTP + 40 Ala-tRNA(Ala) + 27 Arg-tRNA(Arg) + 30 Asn-tRNA(Asn) + 36 Asp-tRNA(Asp) + 6 Cys-tRNA(Cys) + 17 Gln-tRNA(Gln) + 33 Glu-tRNA(Glu) + 27 Gly-tRNA(Gly) + 15 His-tRNA(His) + 40 Ile-tRNA(Ile) + 52 Leu-tRNA(Leu) + 34 Lys-tRNA(Lys) + 19 Met-tRNA(Met) + 22 Phe-tRNA(Phe) + 31 Pro-tRNA(Pro) + 30 Ser-tRNA(Ser) + 37 Thr-tRNA(Thr) + 8 Trp-tRNA(Trp) + 19 Tyr-tRNA(Tyr) + 32 Val-tRNA(Val) => 2222 H+ + 2222 phosphate + 1111 ADP + 1111 GDP + 40 tRNA(Ala) + 27 tRNA(Arg) + 30 tRNA(Asn) + 36 tRNA(Asp) + 6 tRNA(Cys) + 17 tRNA(Gln) + 33 tRNA(Glu) + 27 tRNA(Gly) + 15 tRNA(His) + 40 tRNA(Ile) + 52 tRNA(Leu) + 34 tRNA(Lys) + 19 tRNA(Met) + 22 tRNA(Phe) + 31 tRNA(Pro) + 30 tRNA(Ser) + 37 tRNA(Thr) + 8 tRNA(Trp) + 19 tRNA(Tyr) + 32 tRNA(Val) + YIR031C_peptide  (cytoplasm)

18568. r_YIR032C_peptide_translation
   786 H2O + 393 ATP + 393 GTP + 10 Ala-tRNA(Ala) + 6 Arg-tRNA(Arg) + 9 Asn-tRNA(Asn) + 8 Asp-tRNA(Asp) + 5 Cys-tRNA(Cys) + 9 Gln-tRNA(Gln) + 17 Glu-tRNA(Glu) + 11 Gly-tRNA(Gly) + 6 His-tRNA(His) + 12 Ile-tRNA(Ile) + 16 Leu-tRNA(Leu) + 11 Lys-tRNA(Lys) + 5 Met-tRNA(Met) + 7 Phe-tRNA(Phe) + 10 Pro-tRNA(Pro) + 15 Ser-tRNA(Ser) + 14 Thr-tRNA(Thr) + 2 Trp-tRNA(Trp) + 5 Tyr-tRNA(Tyr) + 18 Val-tRNA(Val) => 786 H+ + 786 phosphate + 393 ADP + 393 GDP + 10 tRNA(Ala) + 6 tRNA(Arg) + 9 tRNA(Asn) + 8 tRNA(Asp) + 5 tRNA(Cys) + 9 tRNA(Gln) + 17 tRNA(Glu) + 11 tRNA(Gly) + 6 tRNA(His) + 12 tRNA(Ile) + 16 tRNA(Leu) + 11 tRNA(Lys) + 5 tRNA(Met) + 7 tRNA(Phe) + 10 tRNA(Pro) + 15 tRNA(Ser) + 14 tRNA(Thr) + 2 tRNA(Trp) + 5 tRNA(Tyr) + 18 tRNA(Val) + YIR032C_peptide  (cytoplasm)

18569. r_YIR034C_peptide_translation
   1498 H2O + 749 ATP + 749 GTP + 37 Ala-tRNA(Ala) + 22 Arg-tRNA(Arg) + 14 Asn-tRNA(Asn) + 22 Asp-tRNA(Asp) + 4 Cys-tRNA(Cys) + 9 Gln-tRNA(Gln) + 18 Glu-tRNA(Glu) + 21 Gly-tRNA(Gly) + 11 His-tRNA(His) + 25 Ile-tRNA(Ile) + 35 Leu-tRNA(Leu) + 26 Lys-tRNA(Lys) + 5 Met-tRNA(Met) + 17 Phe-tRNA(Phe) + 28 Pro-tRNA(Pro) + 17 Ser-tRNA(Ser) + 25 Thr-tRNA(Thr) + 5 Trp-tRNA(Trp) + 9 Tyr-tRNA(Tyr) + 24 Val-tRNA(Val) => 1498 H+ + 1498 phosphate + 749 ADP + 749 GDP + 37 tRNA(Ala) + 22 tRNA(Arg) + 14 tRNA(Asn) + 22 tRNA(Asp) + 4 tRNA(Cys) + 9 tRNA(Gln) + 18 tRNA(Glu) + 21 tRNA(Gly) + 11 tRNA(His) + 25 tRNA(Ile) + 35 tRNA(Leu) + 26 tRNA(Lys) + 5 tRNA(Met) + 17 tRNA(Phe) + 28 tRNA(Pro) + 17 tRNA(Ser) + 25 tRNA(Thr) + 5 tRNA(Trp) + 9 tRNA(Tyr) + 24 tRNA(Val) + YIR034C_peptide  (cytoplasm)

18570. r_YIR036C_peptide_translation
   1058 H2O + 529 ATP + 529 GTP + 20 Ala-tRNA(Ala) + 13 Arg-tRNA(Arg) + 8 Asn-tRNA(Asn) + 15 Asp-tRNA(Asp) + 4 Cys-tRNA(Cys) + 13 Gln-tRNA(Gln) + 16 Glu-tRNA(Glu) + 21 Gly-tRNA(Gly) + 3 His-tRNA(His) + 16 Ile-tRNA(Ile) + 27 Leu-tRNA(Leu) + 16 Lys-tRNA(Lys) + 7 Met-tRNA(Met) + 8 Phe-tRNA(Phe) + 12 Pro-tRNA(Pro) + 21 Ser-tRNA(Ser) + 9 Thr-tRNA(Thr) + 2 Trp-tRNA(Trp) + 8 Tyr-tRNA(Tyr) + 25 Val-tRNA(Val) => 1058 H+ + 1058 phosphate + 529 ADP + 529 GDP + 20 tRNA(Ala) + 13 tRNA(Arg) + 8 tRNA(Asn) + 15 tRNA(Asp) + 4 tRNA(Cys) + 13 tRNA(Gln) + 16 tRNA(Glu) + 21 tRNA(Gly) + 3 tRNA(His) + 16 tRNA(Ile) + 27 tRNA(Leu) + 16 tRNA(Lys) + 7 tRNA(Met) + 8 tRNA(Phe) + 12 tRNA(Pro) + 21 tRNA(Ser) + 9 tRNA(Thr) + 2 tRNA(Trp) + 8 tRNA(Tyr) + 25 tRNA(Val) + YIR036C_peptide  (cytoplasm)

18571. r_YIR037W_peptide_translation
   658 H2O + 329 ATP + 329 GTP + 4 Ala-tRNA(Ala) + 3 Arg-tRNA(Arg) + 6 Asn-tRNA(Asn) + 7 Asp-tRNA(Asp) + 3 Cys-tRNA(Cys) + 8 Gln-tRNA(Gln) + 15 Glu-tRNA(Glu) + 14 Gly-tRNA(Gly) + His-tRNA(His) + 8 Ile-tRNA(Ile) + 14 Leu-tRNA(Leu) + 21 Lys-tRNA(Lys) + 4 Met-tRNA(Met) + 12 Phe-tRNA(Phe) + 9 Pro-tRNA(Pro) + 10 Ser-tRNA(Ser) + 5 Thr-tRNA(Thr) + Trp-tRNA(Trp) + 8 Tyr-tRNA(Tyr) + 11 Val-tRNA(Val) => 658 H+ + 658 phosphate + 329 ADP + 329 GDP + 4 tRNA(Ala) + 3 tRNA(Arg) + 6 tRNA(Asn) + 7 tRNA(Asp) + 3 tRNA(Cys) + 8 tRNA(Gln) + 15 tRNA(Glu) + 14 tRNA(Gly) + tRNA(His) + 8 tRNA(Ile) + 14 tRNA(Leu) + 21 tRNA(Lys) + 4 tRNA(Met) + 12 tRNA(Phe) + 9 tRNA(Pro) + 10 tRNA(Ser) + 5 tRNA(Thr) + tRNA(Trp) + 8 tRNA(Tyr) + 11 tRNA(Val) + YIR037W_peptide  (cytoplasm)

18572. r_YIR038C_peptide_translation
   942 H2O + 471 ATP + 471 GTP + 18 Ala-tRNA(Ala) + 9 Arg-tRNA(Arg) + 7 Asn-tRNA(Asn) + 14 Asp-tRNA(Asp) + 8 Gln-tRNA(Gln) + 17 Glu-tRNA(Glu) + 11 Gly-tRNA(Gly) + 7 His-tRNA(His) + 16 Ile-tRNA(Ile) + 26 Leu-tRNA(Leu) + 19 Lys-tRNA(Lys) + 7 Met-tRNA(Met) + 14 Phe-tRNA(Phe) + 13 Pro-tRNA(Pro) + 21 Ser-tRNA(Ser) + 3 Thr-tRNA(Thr) + 3 Trp-tRNA(Trp) + 11 Tyr-tRNA(Tyr) + 11 Val-tRNA(Val) => 942 H+ + 942 phosphate + 471 ADP + 471 GDP + 18 tRNA(Ala) + 9 tRNA(Arg) + 7 tRNA(Asn) + 14 tRNA(Asp) + 8 tRNA(Gln) + 17 tRNA(Glu) + 11 tRNA(Gly) + 7 tRNA(His) + 16 tRNA(Ile) + 26 tRNA(Leu) + 19 tRNA(Lys) + 7 tRNA(Met) + 14 tRNA(Phe) + 13 tRNA(Pro) + 21 tRNA(Ser) + 3 tRNA(Thr) + 3 tRNA(Trp) + 11 tRNA(Tyr) + 11 tRNA(Val) + YIR038C_peptide  (cytoplasm)

18573. r_YJL003W_peptide_translation
   478 H2O + 239 ATP + 239 GTP + 6 Ala-tRNA(Ala) + 10 Arg-tRNA(Arg) + 3 Asn-tRNA(Asn) + 5 Asp-tRNA(Asp) + Cys-tRNA(Cys) + 6 Gln-tRNA(Gln) + 13 Glu-tRNA(Glu) + 6 Gly-tRNA(Gly) + His-tRNA(His) + 6 Ile-tRNA(Ile) + 11 Leu-tRNA(Leu) + 11 Lys-tRNA(Lys) + 2 Met-tRNA(Met) + 9 Phe-tRNA(Phe) + 3 Pro-tRNA(Pro) + 10 Ser-tRNA(Ser) + 2 Thr-tRNA(Thr) + 3 Trp-tRNA(Trp) + 5 Tyr-tRNA(Tyr) + 6 Val-tRNA(Val) => 478 H+ + 478 phosphate + 239 ADP + 239 GDP + 6 tRNA(Ala) + 10 tRNA(Arg) + 3 tRNA(Asn) + 5 tRNA(Asp) + tRNA(Cys) + 6 tRNA(Gln) + 13 tRNA(Glu) + 6 tRNA(Gly) + tRNA(His) + 6 tRNA(Ile) + 11 tRNA(Leu) + 11 tRNA(Lys) + 2 tRNA(Met) + 9 tRNA(Phe) + 3 tRNA(Pro) + 10 tRNA(Ser) + 2 tRNA(Thr) + 3 tRNA(Trp) + 5 tRNA(Tyr) + 6 tRNA(Val) + YJL003W_peptide  (cytoplasm)

18574. r_YJL005W_peptide_translation
   8110 H2O + 4055 ATP + 4055 GTP + 94 Ala-tRNA(Ala) + 102 Arg-tRNA(Arg) + 155 Asn-tRNA(Asn) + 125 Asp-tRNA(Asp) + 20 Cys-tRNA(Cys) + 63 Gln-tRNA(Gln) + 118 Glu-tRNA(Glu) + 82 Gly-tRNA(Gly) + 55 His-tRNA(His) + 112 Ile-tRNA(Ile) + 211 Leu-tRNA(Leu) + 135 Lys-tRNA(Lys) + 52 Met-tRNA(Met) + 74 Phe-tRNA(Phe) + 87 Pro-tRNA(Pro) + 241 Ser-tRNA(Ser) + 133 Thr-tRNA(Thr) + 12 Trp-tRNA(Trp) + 55 Tyr-tRNA(Tyr) + 101 Val-tRNA(Val) => 8110 H+ + 8110 phosphate + 4055 ADP + 4055 GDP + 94 tRNA(Ala) + 102 tRNA(Arg) + 155 tRNA(Asn) + 125 tRNA(Asp) + 20 tRNA(Cys) + 63 tRNA(Gln) + 118 tRNA(Glu) + 82 tRNA(Gly) + 55 tRNA(His) + 112 tRNA(Ile) + 211 tRNA(Leu) + 135 tRNA(Lys) + 52 tRNA(Met) + 74 tRNA(Phe) + 87 tRNA(Pro) + 241 tRNA(Ser) + 133 tRNA(Thr) + 12 tRNA(Trp) + 55 tRNA(Tyr) + 101 tRNA(Val) + YJL005W_peptide  (cytoplasm)

18575. r_YJL026W_peptide_translation
   1602 H2O + 801 ATP + 801 GTP + 35 Ala-tRNA(Ala) + 15 Arg-tRNA(Arg) + 23 Asn-tRNA(Asn) + 23 Asp-tRNA(Asp) + 2 Cys-tRNA(Cys) + 9 Gln-tRNA(Gln) + 45 Glu-tRNA(Glu) + 14 Gly-tRNA(Gly) + 10 His-tRNA(His) + 24 Ile-tRNA(Ile) + 36 Leu-tRNA(Leu) + 35 Lys-tRNA(Lys) + 12 Met-tRNA(Met) + 30 Phe-tRNA(Phe) + 12 Pro-tRNA(Pro) + 25 Ser-tRNA(Ser) + 14 Thr-tRNA(Thr) + 6 Trp-tRNA(Trp) + 11 Tyr-tRNA(Tyr) + 19 Val-tRNA(Val) => 1602 H+ + 1602 phosphate + 801 ADP + 801 GDP + 35 tRNA(Ala) + 15 tRNA(Arg) + 23 tRNA(Asn) + 23 tRNA(Asp) + 2 tRNA(Cys) + 9 tRNA(Gln) + 45 tRNA(Glu) + 14 tRNA(Gly) + 10 tRNA(His) + 24 tRNA(Ile) + 36 tRNA(Leu) + 35 tRNA(Lys) + 12 tRNA(Met) + 30 tRNA(Phe) + 12 tRNA(Pro) + 25 tRNA(Ser) + 14 tRNA(Thr) + 6 tRNA(Trp) + 11 tRNA(Tyr) + 19 tRNA(Val) + YJL026W_peptide  (cytoplasm)

18576. r_YJL045W_peptide_translation
   2542 H2O + 1271 ATP + 1271 GTP + 58 Ala-tRNA(Ala) + 37 Arg-tRNA(Arg) + 23 Asn-tRNA(Asn) + 35 Asp-tRNA(Asp) + 10 Cys-tRNA(Cys) + 20 Gln-tRNA(Gln) + 38 Glu-tRNA(Glu) + 59 Gly-tRNA(Gly) + 25 His-tRNA(His) + 31 Ile-tRNA(Ile) + 48 Leu-tRNA(Leu) + 34 Lys-tRNA(Lys) + 16 Met-tRNA(Met) + 20 Phe-tRNA(Phe) + 24 Pro-tRNA(Pro) + 40 Ser-tRNA(Ser) + 46 Thr-tRNA(Thr) + 6 Trp-tRNA(Trp) + 20 Tyr-tRNA(Tyr) + 45 Val-tRNA(Val) => 2542 H+ + 2542 phosphate + 1271 ADP + 1271 GDP + 58 tRNA(Ala) + 37 tRNA(Arg) + 23 tRNA(Asn) + 35 tRNA(Asp) + 10 tRNA(Cys) + 20 tRNA(Gln) + 38 tRNA(Glu) + 59 tRNA(Gly) + 25 tRNA(His) + 31 tRNA(Ile) + 48 tRNA(Leu) + 34 tRNA(Lys) + 16 tRNA(Met) + 20 tRNA(Phe) + 24 tRNA(Pro) + 40 tRNA(Ser) + 46 tRNA(Thr) + 6 tRNA(Trp) + 20 tRNA(Tyr) + 45 tRNA(Val) + YJL045W_peptide  (cytoplasm)

18577. r_YJL046W_peptide_translation
   1642 H2O + 821 ATP + 821 GTP + 19 Ala-tRNA(Ala) + 15 Arg-tRNA(Arg) + 33 Asn-tRNA(Asn) + 27 Asp-tRNA(Asp) + 5 Cys-tRNA(Cys) + 13 Gln-tRNA(Gln) + 24 Glu-tRNA(Glu) + 24 Gly-tRNA(Gly) + 7 His-tRNA(His) + 29 Ile-tRNA(Ile) + 37 Leu-tRNA(Leu) + 36 Lys-tRNA(Lys) + 13 Met-tRNA(Met) + 22 Phe-tRNA(Phe) + 11 Pro-tRNA(Pro) + 34 Ser-tRNA(Ser) + 18 Thr-tRNA(Thr) + 6 Trp-tRNA(Trp) + 20 Tyr-tRNA(Tyr) + 17 Val-tRNA(Val) => 1642 H+ + 1642 phosphate + 821 ADP + 821 GDP + 19 tRNA(Ala) + 15 tRNA(Arg) + 33 tRNA(Asn) + 27 tRNA(Asp) + 5 tRNA(Cys) + 13 tRNA(Gln) + 24 tRNA(Glu) + 24 tRNA(Gly) + 7 tRNA(His) + 29 tRNA(Ile) + 37 tRNA(Leu) + 36 tRNA(Lys) + 13 tRNA(Met) + 22 tRNA(Phe) + 11 tRNA(Pro) + 34 tRNA(Ser) + 18 tRNA(Thr) + 6 tRNA(Trp) + 20 tRNA(Tyr) + 17 tRNA(Val) + YJL046W_peptide  (cytoplasm)

18578. r_YJL052W_peptide_translation
   1334 H2O + 667 ATP + 667 GTP + 35 Ala-tRNA(Ala) + 11 Arg-tRNA(Arg) + 10 Asn-tRNA(Asn) + 25 Asp-tRNA(Asp) + 2 Cys-tRNA(Cys) + 7 Gln-tRNA(Gln) + 12 Glu-tRNA(Glu) + 26 Gly-tRNA(Gly) + 8 His-tRNA(His) + 23 Ile-tRNA(Ile) + 20 Leu-tRNA(Leu) + 28 Lys-tRNA(Lys) + 8 Met-tRNA(Met) + 9 Phe-tRNA(Phe) + 13 Pro-tRNA(Pro) + 23 Ser-tRNA(Ser) + 23 Thr-tRNA(Thr) + 3 Trp-tRNA(Trp) + 12 Tyr-tRNA(Tyr) + 35 Val-tRNA(Val) => 1334 H+ + 1334 phosphate + 667 ADP + 667 GDP + 35 tRNA(Ala) + 11 tRNA(Arg) + 10 tRNA(Asn) + 25 tRNA(Asp) + 2 tRNA(Cys) + 7 tRNA(Gln) + 12 tRNA(Glu) + 26 tRNA(Gly) + 8 tRNA(His) + 23 tRNA(Ile) + 20 tRNA(Leu) + 28 tRNA(Lys) + 8 tRNA(Met) + 9 tRNA(Phe) + 13 tRNA(Pro) + 23 tRNA(Ser) + 23 tRNA(Thr) + 3 tRNA(Trp) + 12 tRNA(Tyr) + 35 tRNA(Val) + YJL052W_peptide  (cytoplasm)

18579. r_YJL060W_peptide_translation
   1782 H2O + 891 ATP + 891 GTP + 34 Ala-tRNA(Ala) + 16 Arg-tRNA(Arg) + 29 Asn-tRNA(Asn) + 16 Asp-tRNA(Asp) + 6 Cys-tRNA(Cys) + 13 Gln-tRNA(Gln) + 35 Glu-tRNA(Glu) + 23 Gly-tRNA(Gly) + 6 His-tRNA(His) + 35 Ile-tRNA(Ile) + 40 Leu-tRNA(Leu) + 32 Lys-tRNA(Lys) + 6 Met-tRNA(Met) + 25 Phe-tRNA(Phe) + 24 Pro-tRNA(Pro) + 26 Ser-tRNA(Ser) + 29 Thr-tRNA(Thr) + 5 Trp-tRNA(Trp) + 19 Tyr-tRNA(Tyr) + 26 Val-tRNA(Val) => 1782 H+ + 1782 phosphate + 891 ADP + 891 GDP + 34 tRNA(Ala) + 16 tRNA(Arg) + 29 tRNA(Asn) + 16 tRNA(Asp) + 6 tRNA(Cys) + 13 tRNA(Gln) + 35 tRNA(Glu) + 23 tRNA(Gly) + 6 tRNA(His) + 35 tRNA(Ile) + 40 tRNA(Leu) + 32 tRNA(Lys) + 6 tRNA(Met) + 25 tRNA(Phe) + 24 tRNA(Pro) + 26 tRNA(Ser) + 29 tRNA(Thr) + 5 tRNA(Trp) + 19 tRNA(Tyr) + 26 tRNA(Val) + YJL060W_peptide  (cytoplasm)

18580. r_YJL062W_peptide_translation
   3326 H2O + 1663 ATP + 1663 GTP + 48 Ala-tRNA(Ala) + 18 Arg-tRNA(Arg) + 46 Asn-tRNA(Asn) + 43 Asp-tRNA(Asp) + 11 Cys-tRNA(Cys) + 42 Gln-tRNA(Gln) + 23 Glu-tRNA(Glu) + 36 Gly-tRNA(Gly) + 22 His-tRNA(His) + 70 Ile-tRNA(Ile) + 105 Leu-tRNA(Leu) + 31 Lys-tRNA(Lys) + 23 Met-tRNA(Met) + 67 Phe-tRNA(Phe) + 33 Pro-tRNA(Pro) + 64 Ser-tRNA(Ser) + 47 Thr-tRNA(Thr) + 24 Trp-tRNA(Trp) + 25 Tyr-tRNA(Tyr) + 53 Val-tRNA(Val) => 3326 H+ + 3326 phosphate + 1663 ADP + 1663 GDP + 48 tRNA(Ala) + 18 tRNA(Arg) + 46 tRNA(Asn) + 43 tRNA(Asp) + 11 tRNA(Cys) + 42 tRNA(Gln) + 23 tRNA(Glu) + 36 tRNA(Gly) + 22 tRNA(His) + 70 tRNA(Ile) + 105 tRNA(Leu) + 31 tRNA(Lys) + 23 tRNA(Met) + 67 tRNA(Phe) + 33 tRNA(Pro) + 64 tRNA(Ser) + 47 tRNA(Thr) + 24 tRNA(Trp) + 25 tRNA(Tyr) + 53 tRNA(Val) + YJL062W_peptide  (cytoplasm)

18581. r_YJL068C_peptide_translation
   1202 H2O + 601 ATP + 601 GTP + 20 Ala-tRNA(Ala) + 8 Arg-tRNA(Arg) + 15 Asn-tRNA(Asn) + 19 Asp-tRNA(Asp) + 5 Cys-tRNA(Cys) + 11 Gln-tRNA(Gln) + 16 Glu-tRNA(Glu) + 24 Gly-tRNA(Gly) + 13 His-tRNA(His) + 14 Ile-tRNA(Ile) + 22 Leu-tRNA(Leu) + 22 Lys-tRNA(Lys) + 5 Met-tRNA(Met) + 18 Phe-tRNA(Phe) + 16 Pro-tRNA(Pro) + 19 Ser-tRNA(Ser) + 11 Thr-tRNA(Thr) + 5 Trp-tRNA(Trp) + 19 Tyr-tRNA(Tyr) + 18 Val-tRNA(Val) => 1202 H+ + 1202 phosphate + 601 ADP + 601 GDP + 20 tRNA(Ala) + 8 tRNA(Arg) + 15 tRNA(Asn) + 19 tRNA(Asp) + 5 tRNA(Cys) + 11 tRNA(Gln) + 16 tRNA(Glu) + 24 tRNA(Gly) + 13 tRNA(His) + 14 tRNA(Ile) + 22 tRNA(Leu) + 22 tRNA(Lys) + 5 tRNA(Met) + 18 tRNA(Phe) + 16 tRNA(Pro) + 19 tRNA(Ser) + 11 tRNA(Thr) + 5 tRNA(Trp) + 19 tRNA(Tyr) + 18 tRNA(Val) + YJL068C_peptide  (cytoplasm)

18582. r_YJL071W_peptide_translation
   2302 H2O + 1151 ATP + 1151 GTP + 29 Ala-tRNA(Ala) + 26 Arg-tRNA(Arg) + 36 Asn-tRNA(Asn) + 36 Asp-tRNA(Asp) + 5 Cys-tRNA(Cys) + 16 Gln-tRNA(Gln) + 31 Glu-tRNA(Glu) + 22 Gly-tRNA(Gly) + 20 His-tRNA(His) + 41 Ile-tRNA(Ile) + 62 Leu-tRNA(Leu) + 50 Lys-tRNA(Lys) + 11 Met-tRNA(Met) + 29 Phe-tRNA(Phe) + 26 Pro-tRNA(Pro) + 55 Ser-tRNA(Ser) + 24 Thr-tRNA(Thr) + 5 Trp-tRNA(Trp) + 20 Tyr-tRNA(Tyr) + 31 Val-tRNA(Val) => 2302 H+ + 2302 phosphate + 1151 ADP + 1151 GDP + 29 tRNA(Ala) + 26 tRNA(Arg) + 36 tRNA(Asn) + 36 tRNA(Asp) + 5 tRNA(Cys) + 16 tRNA(Gln) + 31 tRNA(Glu) + 22 tRNA(Gly) + 20 tRNA(His) + 41 tRNA(Ile) + 62 tRNA(Leu) + 50 tRNA(Lys) + 11 tRNA(Met) + 29 tRNA(Phe) + 26 tRNA(Pro) + 55 tRNA(Ser) + 24 tRNA(Thr) + 5 tRNA(Trp) + 20 tRNA(Tyr) + 31 tRNA(Val) + YJL071W_peptide  (cytoplasm)

18583. r_YJL088W_peptide_translation
   1358 H2O + 679 ATP + 679 GTP + 25 Ala-tRNA(Ala) + 11 Arg-tRNA(Arg) + 23 Asn-tRNA(Asn) + 22 Asp-tRNA(Asp) + 7 Cys-tRNA(Cys) + 11 Gln-tRNA(Gln) + 21 Glu-tRNA(Glu) + 14 Gly-tRNA(Gly) + 9 His-tRNA(His) + 28 Ile-tRNA(Ile) + 26 Leu-tRNA(Leu) + 26 Lys-tRNA(Lys) + 10 Met-tRNA(Met) + 24 Phe-tRNA(Phe) + 8 Pro-tRNA(Pro) + 29 Ser-tRNA(Ser) + 19 Thr-tRNA(Thr) + Trp-tRNA(Trp) + 4 Tyr-tRNA(Tyr) + 21 Val-tRNA(Val) => 1358 H+ + 1358 phosphate + 679 ADP + 679 GDP + 25 tRNA(Ala) + 11 tRNA(Arg) + 23 tRNA(Asn) + 22 tRNA(Asp) + 7 tRNA(Cys) + 11 tRNA(Gln) + 21 tRNA(Glu) + 14 tRNA(Gly) + 9 tRNA(His) + 28 tRNA(Ile) + 26 tRNA(Leu) + 26 tRNA(Lys) + 10 tRNA(Met) + 24 tRNA(Phe) + 8 tRNA(Pro) + 29 tRNA(Ser) + 19 tRNA(Thr) + tRNA(Trp) + 4 tRNA(Tyr) + 21 tRNA(Val) + YJL088W_peptide  (cytoplasm)

18584. r_YJL091C_peptide_translation
   1966 H2O + 983 ATP + 983 GTP + 24 Ala-tRNA(Ala) + 16 Arg-tRNA(Arg) + 29 Asn-tRNA(Asn) + 12 Asp-tRNA(Asp) + 9 Cys-tRNA(Cys) + 9 Gln-tRNA(Gln) + 13 Glu-tRNA(Glu) + 25 Gly-tRNA(Gly) + 3 His-tRNA(His) + 39 Ile-tRNA(Ile) + 75 Leu-tRNA(Leu) + 27 Lys-tRNA(Lys) + 9 Met-tRNA(Met) + 37 Phe-tRNA(Phe) + 19 Pro-tRNA(Pro) + 49 Ser-tRNA(Ser) + 32 Thr-tRNA(Thr) + 10 Trp-tRNA(Trp) + 24 Tyr-tRNA(Tyr) + 30 Val-tRNA(Val) => 1966 H+ + 1966 phosphate + 983 ADP + 983 GDP + 24 tRNA(Ala) + 16 tRNA(Arg) + 29 tRNA(Asn) + 12 tRNA(Asp) + 9 tRNA(Cys) + 9 tRNA(Gln) + 13 tRNA(Glu) + 25 tRNA(Gly) + 3 tRNA(His) + 39 tRNA(Ile) + 75 tRNA(Leu) + 27 tRNA(Lys) + 9 tRNA(Met) + 37 tRNA(Phe) + 19 tRNA(Pro) + 49 tRNA(Ser) + 32 tRNA(Thr) + 10 tRNA(Trp) + 24 tRNA(Tyr) + 30 tRNA(Val) + YJL091C_peptide  (cytoplasm)

18585. r_YJL097W_peptide_translation
   874 H2O + 437 ATP + 437 GTP + 16 Ala-tRNA(Ala) + 8 Arg-tRNA(Arg) + 7 Asn-tRNA(Asn) + 2 Cys-tRNA(Cys) + 8 Gln-tRNA(Gln) + 4 Glu-tRNA(Glu) + 10 Gly-tRNA(Gly) + His-tRNA(His) + 18 Ile-tRNA(Ile) + 39 Leu-tRNA(Leu) + 12 Lys-tRNA(Lys) + 7 Met-tRNA(Met) + 12 Phe-tRNA(Phe) + 10 Pro-tRNA(Pro) + 20 Ser-tRNA(Ser) + 7 Thr-tRNA(Thr) + 3 Trp-tRNA(Trp) + 15 Tyr-tRNA(Tyr) + 19 Val-tRNA(Val) => 874 H+ + 874 phosphate + 437 ADP + 437 GDP + 16 tRNA(Ala) + 8 tRNA(Arg) + 7 tRNA(Asn) + 2 tRNA(Cys) + 8 tRNA(Gln) + 4 tRNA(Glu) + 10 tRNA(Gly) + tRNA(His) + 18 tRNA(Ile) + 39 tRNA(Leu) + 12 tRNA(Lys) + 7 tRNA(Met) + 12 tRNA(Phe) + 10 tRNA(Pro) + 20 tRNA(Ser) + 7 tRNA(Thr) + 3 tRNA(Trp) + 15 tRNA(Tyr) + 19 tRNA(Val) + YJL097W_peptide  (cytoplasm)

18586. r_YJL100W_peptide_translation
   2434 H2O + 1217 ATP + 1217 GTP + 27 Ala-tRNA(Ala) + 29 Arg-tRNA(Arg) + 34 Asn-tRNA(Asn) + 28 Asp-tRNA(Asp) + 9 Cys-tRNA(Cys) + 31 Gln-tRNA(Gln) + 47 Glu-tRNA(Glu) + 25 Gly-tRNA(Gly) + 20 His-tRNA(His) + 26 Ile-tRNA(Ile) + 51 Leu-tRNA(Leu) + 38 Lys-tRNA(Lys) + 9 Met-tRNA(Met) + 31 Phe-tRNA(Phe) + 44 Pro-tRNA(Pro) + 57 Ser-tRNA(Ser) + 30 Thr-tRNA(Thr) + 15 Trp-tRNA(Trp) + 25 Tyr-tRNA(Tyr) + 32 Val-tRNA(Val) => 2434 H+ + 2434 phosphate + 1217 ADP + 1217 GDP + 27 tRNA(Ala) + 29 tRNA(Arg) + 34 tRNA(Asn) + 28 tRNA(Asp) + 9 tRNA(Cys) + 31 tRNA(Gln) + 47 tRNA(Glu) + 25 tRNA(Gly) + 20 tRNA(His) + 26 tRNA(Ile) + 51 tRNA(Leu) + 38 tRNA(Lys) + 9 tRNA(Met) + 31 tRNA(Phe) + 44 tRNA(Pro) + 57 tRNA(Ser) + 30 tRNA(Thr) + 15 tRNA(Trp) + 25 tRNA(Tyr) + 32 tRNA(Val) + YJL100W_peptide  (cytoplasm)

18587. r_YJL101C_peptide_translation
   2718 H2O + 1359 ATP + 1359 GTP + 41 Ala-tRNA(Ala) + 34 Arg-tRNA(Arg) + 41 Asn-tRNA(Asn) + 53 Asp-tRNA(Asp) + 9 Cys-tRNA(Cys) + 18 Gln-tRNA(Gln) + 43 Glu-tRNA(Glu) + 29 Gly-tRNA(Gly) + 19 His-tRNA(His) + 36 Ile-tRNA(Ile) + 61 Leu-tRNA(Leu) + 49 Lys-tRNA(Lys) + 16 Met-tRNA(Met) + 39 Phe-tRNA(Phe) + 36 Pro-tRNA(Pro) + 48 Ser-tRNA(Ser) + 30 Thr-tRNA(Thr) + 11 Trp-tRNA(Trp) + 30 Tyr-tRNA(Tyr) + 36 Val-tRNA(Val) => 2718 H+ + 2718 phosphate + 1359 ADP + 1359 GDP + 41 tRNA(Ala) + 34 tRNA(Arg) + 41 tRNA(Asn) + 53 tRNA(Asp) + 9 tRNA(Cys) + 18 tRNA(Gln) + 43 tRNA(Glu) + 29 tRNA(Gly) + 19 tRNA(His) + 36 tRNA(Ile) + 61 tRNA(Leu) + 49 tRNA(Lys) + 16 tRNA(Met) + 39 tRNA(Phe) + 36 tRNA(Pro) + 48 tRNA(Ser) + 30 tRNA(Thr) + 11 tRNA(Trp) + 30 tRNA(Tyr) + 36 tRNA(Val) + YJL101C_peptide  (cytoplasm)

18588. r_YJL121C_peptide_translation
   958 H2O + 479 ATP + 479 GTP + 23 Ala-tRNA(Ala) + 6 Arg-tRNA(Arg) + 7 Asn-tRNA(Asn) + 18 Asp-tRNA(Asp) + 5 Cys-tRNA(Cys) + 5 Gln-tRNA(Gln) + 13 Glu-tRNA(Glu) + 16 Gly-tRNA(Gly) + 9 His-tRNA(His) + 14 Ile-tRNA(Ile) + 18 Leu-tRNA(Leu) + 19 Lys-tRNA(Lys) + 11 Met-tRNA(Met) + 13 Phe-tRNA(Phe) + 16 Pro-tRNA(Pro) + 11 Ser-tRNA(Ser) + 12 Thr-tRNA(Thr) + 2 Trp-tRNA(Trp) + Tyr-tRNA(Tyr) + 20 Val-tRNA(Val) => 958 H+ + 958 phosphate + 479 ADP + 479 GDP + 23 tRNA(Ala) + 6 tRNA(Arg) + 7 tRNA(Asn) + 18 tRNA(Asp) + 5 tRNA(Cys) + 5 tRNA(Gln) + 13 tRNA(Glu) + 16 tRNA(Gly) + 9 tRNA(His) + 14 tRNA(Ile) + 18 tRNA(Leu) + 19 tRNA(Lys) + 11 tRNA(Met) + 13 tRNA(Phe) + 16 tRNA(Pro) + 11 tRNA(Ser) + 12 tRNA(Thr) + 2 tRNA(Trp) + tRNA(Tyr) + 20 tRNA(Val) + YJL121C_peptide  (cytoplasm)

18589. r_YJL126W_peptide_translation
   1234 H2O + 617 ATP + 617 GTP + 18 Ala-tRNA(Ala) + 17 Arg-tRNA(Arg) + 9 Asn-tRNA(Asn) + 22 Asp-tRNA(Asp) + 4 Cys-tRNA(Cys) + 16 Gln-tRNA(Gln) + 19 Glu-tRNA(Glu) + 15 Gly-tRNA(Gly) + 10 His-tRNA(His) + 21 Ile-tRNA(Ile) + 37 Leu-tRNA(Leu) + 21 Lys-tRNA(Lys) + 8 Met-tRNA(Met) + 8 Phe-tRNA(Phe) + 18 Pro-tRNA(Pro) + 28 Ser-tRNA(Ser) + 7 Thr-tRNA(Thr) + 5 Trp-tRNA(Trp) + 6 Tyr-tRNA(Tyr) + 19 Val-tRNA(Val) => 1234 H+ + 1234 phosphate + 617 ADP + 617 GDP + 18 tRNA(Ala) + 17 tRNA(Arg) + 9 tRNA(Asn) + 22 tRNA(Asp) + 4 tRNA(Cys) + 16 tRNA(Gln) + 19 tRNA(Glu) + 15 tRNA(Gly) + 10 tRNA(His) + 21 tRNA(Ile) + 37 tRNA(Leu) + 21 tRNA(Lys) + 8 tRNA(Met) + 8 tRNA(Phe) + 18 tRNA(Pro) + 28 tRNA(Ser) + 7 tRNA(Thr) + 5 tRNA(Trp) + 6 tRNA(Tyr) + 19 tRNA(Val) + YJL126W_peptide  (cytoplasm)

18590. r_YJL129C_peptide_translation
   4946 H2O + 2473 ATP + 2473 GTP + 52 Ala-tRNA(Ala) + 79 Arg-tRNA(Arg) + 83 Asn-tRNA(Asn) + 92 Asp-tRNA(Asp) + 9 Cys-tRNA(Cys) + 41 Gln-tRNA(Gln) + 63 Glu-tRNA(Glu) + 70 Gly-tRNA(Gly) + 39 His-tRNA(His) + 75 Ile-tRNA(Ile) + 99 Leu-tRNA(Leu) + 85 Lys-tRNA(Lys) + 29 Met-tRNA(Met) + 55 Phe-tRNA(Phe) + 50 Pro-tRNA(Pro) + 124 Ser-tRNA(Ser) + 77 Thr-tRNA(Thr) + 16 Trp-tRNA(Trp) + 44 Tyr-tRNA(Tyr) + 54 Val-tRNA(Val) => 4946 H+ + 4946 phosphate + 2473 ADP + 2473 GDP + 52 tRNA(Ala) + 79 tRNA(Arg) + 83 tRNA(Asn) + 92 tRNA(Asp) + 9 tRNA(Cys) + 41 tRNA(Gln) + 63 tRNA(Glu) + 70 tRNA(Gly) + 39 tRNA(His) + 75 tRNA(Ile) + 99 tRNA(Leu) + 85 tRNA(Lys) + 29 tRNA(Met) + 55 tRNA(Phe) + 50 tRNA(Pro) + 124 tRNA(Ser) + 77 tRNA(Thr) + 16 tRNA(Trp) + 44 tRNA(Tyr) + 54 tRNA(Val) + YJL129C_peptide  (cytoplasm)

18591. r_YJL130C_peptide_translation
   8862 H2O + 4431 ATP + 4431 GTP + 175 Ala-tRNA(Ala) + 103 Arg-tRNA(Arg) + 109 Asn-tRNA(Asn) + 126 Asp-tRNA(Asp) + 23 Cys-tRNA(Cys) + 60 Gln-tRNA(Gln) + 150 Glu-tRNA(Glu) + 132 Gly-tRNA(Gly) + 44 His-tRNA(His) + 145 Ile-tRNA(Ile) + 204 Leu-tRNA(Leu) + 127 Lys-tRNA(Lys) + 48 Met-tRNA(Met) + 84 Phe-tRNA(Phe) + 104 Pro-tRNA(Pro) + 168 Ser-tRNA(Ser) + 128 Thr-tRNA(Thr) + 14 Trp-tRNA(Trp) + 80 Tyr-tRNA(Tyr) + 191 Val-tRNA(Val) => 8862 H+ + 8862 phosphate + 4431 ADP + 4431 GDP + 175 tRNA(Ala) + 103 tRNA(Arg) + 109 tRNA(Asn) + 126 tRNA(Asp) + 23 tRNA(Cys) + 60 tRNA(Gln) + 150 tRNA(Glu) + 132 tRNA(Gly) + 44 tRNA(His) + 145 tRNA(Ile) + 204 tRNA(Leu) + 127 tRNA(Lys) + 48 tRNA(Met) + 84 tRNA(Phe) + 104 tRNA(Pro) + 168 tRNA(Ser) + 128 tRNA(Thr) + 14 tRNA(Trp) + 80 tRNA(Tyr) + 191 tRNA(Val) + YJL130C_peptide  (cytoplasm)

18592. r_YJL133W_peptide_translation
   1262 H2O + 631 ATP + 631 GTP + 35 Ala-tRNA(Ala) + 7 Arg-tRNA(Arg) + 14 Asn-tRNA(Asn) + 9 Asp-tRNA(Asp) + 7 Cys-tRNA(Cys) + 13 Gln-tRNA(Gln) + 10 Glu-tRNA(Glu) + 15 Gly-tRNA(Gly) + 9 His-tRNA(His) + 25 Ile-tRNA(Ile) + 22 Leu-tRNA(Leu) + 16 Lys-tRNA(Lys) + 11 Met-tRNA(Met) + 14 Phe-tRNA(Phe) + 17 Pro-tRNA(Pro) + 32 Ser-tRNA(Ser) + 27 Thr-tRNA(Thr) + 6 Trp-tRNA(Trp) + 14 Tyr-tRNA(Tyr) + 12 Val-tRNA(Val) => 1262 H+ + 1262 phosphate + 631 ADP + 631 GDP + 35 tRNA(Ala) + 7 tRNA(Arg) + 14 tRNA(Asn) + 9 tRNA(Asp) + 7 tRNA(Cys) + 13 tRNA(Gln) + 10 tRNA(Glu) + 15 tRNA(Gly) + 9 tRNA(His) + 25 tRNA(Ile) + 22 tRNA(Leu) + 16 tRNA(Lys) + 11 tRNA(Met) + 14 tRNA(Phe) + 17 tRNA(Pro) + 32 tRNA(Ser) + 27 tRNA(Thr) + 6 tRNA(Trp) + 14 tRNA(Tyr) + 12 tRNA(Val) + YJL133W_peptide  (cytoplasm)

18593. r_YJL134W_peptide_translation
   1642 H2O + 821 ATP + 821 GTP + 14 Ala-tRNA(Ala) + 23 Arg-tRNA(Arg) + 16 Asn-tRNA(Asn) + 14 Asp-tRNA(Asp) + 13 Cys-tRNA(Cys) + 6 Gln-tRNA(Gln) + 15 Glu-tRNA(Glu) + 27 Gly-tRNA(Gly) + 10 His-tRNA(His) + 23 Ile-tRNA(Ile) + 50 Leu-tRNA(Leu) + 20 Lys-tRNA(Lys) + 14 Met-tRNA(Met) + 29 Phe-tRNA(Phe) + 22 Pro-tRNA(Pro) + 26 Ser-tRNA(Ser) + 21 Thr-tRNA(Thr) + 10 Trp-tRNA(Trp) + 24 Tyr-tRNA(Tyr) + 33 Val-tRNA(Val) => 1642 H+ + 1642 phosphate + 821 ADP + 821 GDP + 14 tRNA(Ala) + 23 tRNA(Arg) + 16 tRNA(Asn) + 14 tRNA(Asp) + 13 tRNA(Cys) + 6 tRNA(Gln) + 15 tRNA(Glu) + 27 tRNA(Gly) + 10 tRNA(His) + 23 tRNA(Ile) + 50 tRNA(Leu) + 20 tRNA(Lys) + 14 tRNA(Met) + 29 tRNA(Phe) + 22 tRNA(Pro) + 26 tRNA(Ser) + 21 tRNA(Thr) + 10 tRNA(Trp) + 24 tRNA(Tyr) + 33 tRNA(Val) + YJL134W_peptide  (cytoplasm)

18594. r_YJL137C_peptide_translation
   1526 H2O + 763 ATP + 763 GTP + 18 Ala-tRNA(Ala) + 15 Arg-tRNA(Arg) + 17 Asn-tRNA(Asn) + 26 Asp-tRNA(Asp) + 5 Cys-tRNA(Cys) + 22 Gln-tRNA(Gln) + 26 Glu-tRNA(Glu) + 10 Gly-tRNA(Gly) + 12 His-tRNA(His) + 25 Ile-tRNA(Ile) + 49 Leu-tRNA(Leu) + 27 Lys-tRNA(Lys) + 7 Met-tRNA(Met) + 23 Phe-tRNA(Phe) + 21 Pro-tRNA(Pro) + 20 Ser-tRNA(Ser) + 23 Thr-tRNA(Thr) + 6 Trp-tRNA(Trp) + 15 Tyr-tRNA(Tyr) + 14 Val-tRNA(Val) => 1526 H+ + 1526 phosphate + 763 ADP + 763 GDP + 18 tRNA(Ala) + 15 tRNA(Arg) + 17 tRNA(Asn) + 26 tRNA(Asp) + 5 tRNA(Cys) + 22 tRNA(Gln) + 26 tRNA(Glu) + 10 tRNA(Gly) + 12 tRNA(His) + 25 tRNA(Ile) + 49 tRNA(Leu) + 27 tRNA(Lys) + 7 tRNA(Met) + 23 tRNA(Phe) + 21 tRNA(Pro) + 20 tRNA(Ser) + 23 tRNA(Thr) + 6 tRNA(Trp) + 15 tRNA(Tyr) + 14 tRNA(Val) + YJL137C_peptide  (cytoplasm)

18595. r_YJL139C_peptide_translation
   1718 H2O + 859 ATP + 859 GTP + 16 Ala-tRNA(Ala) + 28 Arg-tRNA(Arg) + 20 Asn-tRNA(Asn) + 34 Asp-tRNA(Asp) + 7 Cys-tRNA(Cys) + 10 Gln-tRNA(Gln) + 32 Glu-tRNA(Glu) + 23 Gly-tRNA(Gly) + 9 His-tRNA(His) + 22 Ile-tRNA(Ile) + 36 Leu-tRNA(Leu) + 22 Lys-tRNA(Lys) + 10 Met-tRNA(Met) + 31 Phe-tRNA(Phe) + 16 Pro-tRNA(Pro) + 32 Ser-tRNA(Ser) + 19 Thr-tRNA(Thr) + 9 Trp-tRNA(Trp) + 33 Tyr-tRNA(Tyr) + 20 Val-tRNA(Val) => 1718 H+ + 1718 phosphate + 859 ADP + 859 GDP + 16 tRNA(Ala) + 28 tRNA(Arg) + 20 tRNA(Asn) + 34 tRNA(Asp) + 7 tRNA(Cys) + 10 tRNA(Gln) + 32 tRNA(Glu) + 23 tRNA(Gly) + 9 tRNA(His) + 22 tRNA(Ile) + 36 tRNA(Leu) + 22 tRNA(Lys) + 10 tRNA(Met) + 31 tRNA(Phe) + 16 tRNA(Pro) + 32 tRNA(Ser) + 19 tRNA(Thr) + 9 tRNA(Trp) + 33 tRNA(Tyr) + 20 tRNA(Val) + YJL139C_peptide  (cytoplasm)

18596. r_YJL153C_peptide_translation
   2138 H2O + 1069 ATP + 1069 GTP + 31 Ala-tRNA(Ala) + 17 Arg-tRNA(Arg) + 39 Asn-tRNA(Asn) + 34 Asp-tRNA(Asp) + 6 Cys-tRNA(Cys) + 19 Gln-tRNA(Gln) + 32 Glu-tRNA(Glu) + 31 Gly-tRNA(Gly) + 9 His-tRNA(His) + 32 Ile-tRNA(Ile) + 56 Leu-tRNA(Leu) + 40 Lys-tRNA(Lys) + 12 Met-tRNA(Met) + 20 Phe-tRNA(Phe) + 25 Pro-tRNA(Pro) + 35 Ser-tRNA(Ser) + 29 Thr-tRNA(Thr) + 4 Trp-tRNA(Trp) + 21 Tyr-tRNA(Tyr) + 42 Val-tRNA(Val) => 2138 H+ + 2138 phosphate + 1069 ADP + 1069 GDP + 31 tRNA(Ala) + 17 tRNA(Arg) + 39 tRNA(Asn) + 34 tRNA(Asp) + 6 tRNA(Cys) + 19 tRNA(Gln) + 32 tRNA(Glu) + 31 tRNA(Gly) + 9 tRNA(His) + 32 tRNA(Ile) + 56 tRNA(Leu) + 40 tRNA(Lys) + 12 tRNA(Met) + 20 tRNA(Phe) + 25 tRNA(Pro) + 35 tRNA(Ser) + 29 tRNA(Thr) + 4 tRNA(Trp) + 21 tRNA(Tyr) + 42 tRNA(Val) + YJL153C_peptide  (cytoplasm)

18597. r_YJL155C_peptide_translation
   1814 H2O + 907 ATP + 907 GTP + 22 Ala-tRNA(Ala) + 25 Arg-tRNA(Arg) + 28 Asn-tRNA(Asn) + 26 Asp-tRNA(Asp) + 5 Cys-tRNA(Cys) + 16 Gln-tRNA(Gln) + 40 Glu-tRNA(Glu) + 19 Gly-tRNA(Gly) + 6 His-tRNA(His) + 36 Ile-tRNA(Ile) + 34 Leu-tRNA(Leu) + 39 Lys-tRNA(Lys) + 11 Met-tRNA(Met) + 18 Phe-tRNA(Phe) + 18 Pro-tRNA(Pro) + 31 Ser-tRNA(Ser) + 21 Thr-tRNA(Thr) + 7 Trp-tRNA(Trp) + 23 Tyr-tRNA(Tyr) + 28 Val-tRNA(Val) => 1814 H+ + 1814 phosphate + 907 ADP + 907 GDP + 22 tRNA(Ala) + 25 tRNA(Arg) + 28 tRNA(Asn) + 26 tRNA(Asp) + 5 tRNA(Cys) + 16 tRNA(Gln) + 40 tRNA(Glu) + 19 tRNA(Gly) + 6 tRNA(His) + 36 tRNA(Ile) + 34 tRNA(Leu) + 39 tRNA(Lys) + 11 tRNA(Met) + 18 tRNA(Phe) + 18 tRNA(Pro) + 31 tRNA(Ser) + 21 tRNA(Thr) + 7 tRNA(Trp) + 23 tRNA(Tyr) + 28 tRNA(Val) + YJL155C_peptide  (cytoplasm)

18598. r_YJL166W_peptide_translation
   382 H2O + 191 ATP + 191 GTP + 5 Ala-tRNA(Ala) + 4 Arg-tRNA(Arg) + 6 Asn-tRNA(Asn) + 4 Gln-tRNA(Gln) + 5 Glu-tRNA(Glu) + 11 Gly-tRNA(Gly) + 2 His-tRNA(His) + 4 Ile-tRNA(Ile) + 5 Leu-tRNA(Leu) + 7 Lys-tRNA(Lys) + 4 Met-tRNA(Met) + 6 Phe-tRNA(Phe) + 6 Pro-tRNA(Pro) + 6 Ser-tRNA(Ser) + 2 Thr-tRNA(Thr) + 5 Trp-tRNA(Trp) + 8 Tyr-tRNA(Tyr) + 5 Val-tRNA(Val) => 382 H+ + 382 phosphate + 191 ADP + 191 GDP + 5 tRNA(Ala) + 4 tRNA(Arg) + 6 tRNA(Asn) + 4 tRNA(Gln) + 5 tRNA(Glu) + 11 tRNA(Gly) + 2 tRNA(His) + 4 tRNA(Ile) + 5 tRNA(Leu) + 7 tRNA(Lys) + 4 tRNA(Met) + 6 tRNA(Phe) + 6 tRNA(Pro) + 6 tRNA(Ser) + 2 tRNA(Thr) + 5 tRNA(Trp) + 8 tRNA(Tyr) + 5 tRNA(Val) + YJL166W_peptide  (cytoplasm)

18599. r_YJL167W_peptide_translation
   1414 H2O + 707 ATP + 707 GTP + 28 Ala-tRNA(Ala) + 11 Arg-tRNA(Arg) + 13 Asn-tRNA(Asn) + 24 Asp-tRNA(Asp) + 6 Cys-tRNA(Cys) + 14 Gln-tRNA(Gln) + 31 Glu-tRNA(Glu) + 16 Gly-tRNA(Gly) + 5 His-tRNA(His) + 23 Ile-tRNA(Ile) + 37 Leu-tRNA(Leu) + 35 Lys-tRNA(Lys) + 8 Met-tRNA(Met) + 16 Phe-tRNA(Phe) + 9 Pro-tRNA(Pro) + 18 Ser-tRNA(Ser) + 15 Thr-tRNA(Thr) + 4 Trp-tRNA(Trp) + 20 Tyr-tRNA(Tyr) + 20 Val-tRNA(Val) => 1414 H+ + 1414 phosphate + 707 ADP + 707 GDP + 28 tRNA(Ala) + 11 tRNA(Arg) + 13 tRNA(Asn) + 24 tRNA(Asp) + 6 tRNA(Cys) + 14 tRNA(Gln) + 31 tRNA(Glu) + 16 tRNA(Gly) + 5 tRNA(His) + 23 tRNA(Ile) + 37 tRNA(Leu) + 35 tRNA(Lys) + 8 tRNA(Met) + 16 tRNA(Phe) + 9 tRNA(Pro) + 18 tRNA(Ser) + 15 tRNA(Thr) + 4 tRNA(Trp) + 20 tRNA(Tyr) + 20 tRNA(Val) + YJL167W_peptide  (cytoplasm)